One subsystem of C_scindens_ATCC35704 (cumbof/muODE), a genome-scale metabolic model of an organism or community that the file does not name: 3 reactions and 4 genes.

reaction | equation | compartment | EC | gene rule | PMID
ATP:L-aspartate 4-phosphotransferase | ATP + L-Aspartate <-> ADP + 4-Phospho-L-aspartate | cytosol | 2.7.2.4 | CP036170_1_25 or CP036170_1_2998 | -
L-Aspartate-4-semialdehyde:NADP+ oxidoreductase (phosphorylating) | Phosphate + NADP + L-Aspartate4-semialdehyde <-> H+ + NADPH + 4-Phospho-L-aspartate | cytosol | 1.2.1.11 | CP036170_1_3163 | -
L-Aspartate-4-semialdehyde hydro-lyase (adding pyruvate and cyclizing) | Pyruvate + L-Aspartate4-semialdehyde -> H2O + H+ + (2S,4S)-4-Hydroxy-2,3,4,5-tetrahydrodipicolinate | cytosol | 4.3.3.7 | CP036170_1_37 | -

Genes: CP036170_1_25, CP036170_1_2998, CP036170_1_3163, CP036170_1_37

Subsystem: dipicolinate biosynthesis